EMBL GEMs Scardovia wiggsiae F0424: Transport, Outer Membrane Porin
Organism: Scardovia wiggsiae F0424
30 reactions.
The model file names no subsystems; reactions are grouped by the subsystem or pathway that their identifiers have in BiGG, VMH, KEGG or MetaCyc, so a group may be only a fragment of its pathway.

reaction | equation | compartment | EC | gene rule | PMID
(R)-Propane-1,2-diol transport via diffusion (extracellular to periplasm) | (R)-Propane-1,2-diol [extracellular space] ⇌ (R)-Propane-1,2-diol [periplasm] | several | - | - | -
LalaDgluMdapDala (pentapeptide) transport via diffusion (extracellular to periplasm) | L-alanine-D-glutamate-meso-2,6-diaminoheptanedioate-D-alanine [extracellular space] ⇌ L-alanine-D-glutamate-meso-2,6-diaminoheptanedioate-D-alanine [periplasm] | several | - | - | -
Adenine transport via diffusion (extracellular to periplasm) | Adenine [extracellular space] ⇌ Adenine [periplasm] | several | - | - | -
Agmatine transport via diffusion (extracellular to periplasm) | Agmatine [extracellular space] ⇌ Agmatine [periplasm] | several | - | - | -
L-alanine transport via diffusion (extracellular to periplasm) | L-Alanine [extracellular space] ⇌ L-Alanine [periplasm] | several | - | - | -
GlcNAc-anhMurNAc transport via diffusion (extracellular to periplasm) | N-Acetyl-D-glucosamine(anhydrous)N-Acetylmuramic acid [extracellular space] ⇌ N-Acetyl-D-glucosamine(anhydrous)N-Acetylmuramic acid [periplasm] | several | - | - | -
Beta-alanine transport via diffusion (extracellular to periplasm) | Beta-Alanine [extracellular space] ⇌ Beta-Alanine [periplasm] | several | - | - | -
Chloride (Cl-1) transport via diffusion (extracellular to periplasm) | Chloride [extracellular space] ⇌ Chloride [periplasm] | several | - | - | -
L-carnitine transport via diffusion (extracellular to periplasm) | L-Carnitine [extracellular space] ⇌ L-Carnitine [periplasm] | several | - | - | -
Deoxyribose transport via diffusion extracellular to periplasm | Deoxyribose [extracellular space] ⇌ Deoxyribose [periplasm] | several | - | - | -
D-serine transport via diffusion (extracellular to periplasm) | D-Serine [extracellular space] ⇌ D-Serine [periplasm] | several | - | - | -
Iron (II) transport via diffusion (extracellular to periplasm) | Fe2+ [extracellular space] ⇌ Fe2+ [periplasm] | several | - | - | -
Iron (III) transport via diffusion (extracellular to periplasm) | Fe3+ [extracellular space] ⇌ Fe3+ [periplasm] | several | - | - | -
Glycine transport via diffusion (extracellular to periplasm) | Glycine [extracellular space] ⇌ Glycine [periplasm] | several | - | - | -
H2O transport via diffusion (extracellular to periplasm) | H2O [extracellular space] ⇌ H2O [periplasm] | several | - | none (spontaneous) | -
L-histidine transport via diffusion (extracellular to periplasm) | L-Histidine [extracellular space] ⇌ L-Histidine [periplasm] | several | - | - | -
Potassium transport via diffusion (extracellular to periplasm) | Potassium [extracellular space] ⇌ Potassium [periplasm] | several | - | - | -
L-lysine transport via diffusion (extracellular to periplasm) | L-Lysine [extracellular space] ⇌ L-Lysine [periplasm] | several | - | - | -
Magnesium (Mg+2) transport via diffusion (extracellular to periplasm) | Magnesium [extracellular space] ⇌ Magnesium [periplasm] | several | - | - | -
Ammonia transport via diffusion (extracellular to periplasm) | Ammonium [extracellular space] ⇌ Ammonium [periplasm] | several | - | none (spontaneous) | -
Nitrite transport via diffusion (extracellular to periplasm) | Nitrite [extracellular space] ⇌ Nitrite [periplasm] | several | - | - | -
Oxygen transport via diffusion (extracellular to periplasm) | O2 [extracellular space] ⇌ O2 [periplasm] | several | - | - | -
L-phenylalanine transport via diffusion (extracellular to periplasm) | L-Phenylalanine [extracellular space] ⇌ L-Phenylalanine [periplasm] | several | - | - | -
Propanal transport via diffusion (extracellular to periplasm) | Propanal [extracellular space] ⇌ Propanal [periplasm] | several | - | - | -
Putrescine transport via diffusion (extracellular to periplasm) | Putrescine [extracellular space] ⇌ Putrescine [periplasm] | several | - | - | -
Raffinose transport transport via diffusion extracellular to periplasm | Raffinose [extracellular space] ⇌ Raffinose [periplasm] | several | - | - | -
L-threonine transport via diffusion (extracellular to periplasm) | L-Threonine [extracellular space] ⇌ L-Threonine [periplasm] | several | - | - | -
L-tryptophan transport via diffusion (extracellular to periplasm) | L-Tryptophan [extracellular space] ⇌ L-Tryptophan [periplasm] | several | - | - | -
L-tyrosine transport via diffusion (extracellular to periplasm) | L-Tyrosine [extracellular space] ⇌ L-Tyrosine [periplasm] | several | - | - | -
Uracil transport via diffusion (extracellular to periplasm) | Uracil [extracellular space] ⇌ Uracil [periplasm] | several | - | - | -